A KEGG organism pathway
Organism: Enterococcus devriesei (Prokaryotes > Bacteria > Bacilli > Enterococcus)
Projected from a reference pathway through KEGG orthologs, so not all of it need apply to this organism.
Only part of this genome's gene assignments is listed here.

Reaction sequence 1:
(1) Acetyl-[acyl-carrier protein] + Malonyl-[acyl-carrier protein] => Acetoacetyl-[acp]. Acetyl-[acyl-carrier protein] + Malonyl-[acyl-carrier protein] <=> Acetoacetyl-[acp] + CO2 + Acyl-carrier protein (R04355, EC 2.3.1.179). Catalysed by 3-oxoacyl-[acyl-carrier-protein] synthase II: fabF (AAEO79_08605).
(2) Acetoacetyl-[acp] => (3R)-3-Hydroxybutanoyl-[acyl-carrier protein]. (3R)-3-Hydroxybutanoyl-[acyl-carrier protein] + NADP+ <=> Acetoacetyl-[acp] + NADPH + H+ (R04533, EC 1.1.1.100). Catalysed by 3-oxoacyl-[acyl-carrier protein] reductase: AAEO79_00525, AAEO79_03170, fabG (AAEO79_08610).
(3) (3R)-3-Hydroxybutanoyl-[acyl-carrier protein] => But-2-enoyl-[acyl-carrier protein]. (3R)-3-Hydroxybutanoyl-[acyl-carrier protein] <=> But-2-enoyl-[acyl-carrier protein] + H2O (R04428, EC 4.2.1.59). Catalysed by 3-hydroxyacyl-[acyl-carrier-protein] dehydratase: fabZ (AAEO79_06405), fabZ (AAEO79_08595).
(4) But-2-enoyl-[acyl-carrier protein] => Butyryl-[acp]. Butyryl-[acp] + NAD+ <=> But-2-enoyl-[acyl-carrier protein] + NADH + H+ (R04429, EC 1.3.1.9). Catalysed by enoyl-[acyl-carrier protein] reductase I: fabI (AAEO79_06400). Alternatively: Butyryl-[acp] + NADP+ <=> But-2-enoyl-[acyl-carrier protein] + NADPH + H+ (R04430, EC 1.3.1.10). Catalysed by enoyl-[acyl-carrier protein] reductase I: fabI.
(5) Butyryl-[acp] + Malonyl-[acyl-carrier protein] => 3-Oxohexanoyl-[acp]. Butyryl-[acp] + Malonyl-[acyl-carrier protein] <=> 3-Oxohexanoyl-[acp] + CO2 + Acyl-carrier protein (R04952, EC 2.3.1.179). Catalysed by 3-oxoacyl-[acyl-carrier-protein] synthase II: fabF.
(6) 3-Oxohexanoyl-[acp] => (3R)-3-Hydroxyhexanoyl-[acyl-carrier protein]. (3R)-3-Hydroxyhexanoyl-[acyl-carrier protein] + NADP+ <=> 3-Oxohexanoyl-[acp] + NADPH + H+ (R04953, EC 1.1.1.100). Catalysed by 3-oxoacyl-[acyl-carrier protein] reductase: AAEO79_00525, AAEO79_03170, fabG.
(7) (3R)-3-Hydroxyhexanoyl-[acyl-carrier protein] => trans-Hex-2-enoyl-[acp]. (3R)-3-Hydroxyhexanoyl-[acyl-carrier protein] <=> trans-Hex-2-enoyl-[acp] + H2O (R04954, EC 4.2.1.59). Catalysed by 3-hydroxyacyl-[acyl-carrier-protein] dehydratase: fabZ.
(8) trans-Hex-2-enoyl-[acp] => Hexanoyl-[acp]. Hexanoyl-[acp] + NAD+ <=> trans-Hex-2-enoyl-[acp] + NADH + H+ (R04955, EC 1.3.1.9). Catalysed by enoyl-[acyl-carrier protein] reductase I: fabI. Alternatively: Hexanoyl-[acp] + NADP+ <=> trans-Hex-2-enoyl-[acp] + NADPH + H+ (R04956, EC 1.3.1.10). Catalysed by enoyl-[acyl-carrier protein] reductase I: fabI.
(9) Hexanoyl-[acp] + Malonyl-[acyl-carrier protein] => 3-Oxooctanoyl-[acp]. Hexanoyl-[acp] + Malonyl-[acyl-carrier protein] <=> 3-Oxooctanoyl-[acp] + CO2 + Acyl-carrier protein (R04957, EC 2.3.1.179). Catalysed by 3-oxoacyl-[acyl-carrier-protein] synthase II: fabF.
(10) 3-Oxooctanoyl-[acp] => (3R)-3-Hydroxyoctanoyl-[acyl-carrier protein]. (3R)-3-Hydroxyoctanoyl-[acyl-carrier protein] + NADP+ <=> 3-Oxooctanoyl-[acp] + NADPH + H+ (R04536, EC 1.1.1.100). Catalysed by 3-oxoacyl-[acyl-carrier protein] reductase: AAEO79_00525, AAEO79_03170, fabG.
(11) (3R)-3-Hydroxyoctanoyl-[acyl-carrier protein] => trans-Oct-2-enoyl-[acp]. (3R)-3-Hydroxyoctanoyl-[acyl-carrier protein] <=> trans-Oct-2-enoyl-[acp] + H2O (R04537, EC 4.2.1.59). Catalysed by 3-hydroxyacyl-[acyl-carrier-protein] dehydratase: fabZ.
(12) trans-Oct-2-enoyl-[acp] => Octanoyl-[acp]. Octanoyl-[acp] + NAD+ <=> trans-Oct-2-enoyl-[acp] + NADH + H+ (R04958, EC 1.3.1.9). Catalysed by enoyl-[acyl-carrier protein] reductase I: fabI. Alternatively: Octanoyl-[acp] + NADP+ <=> trans-Oct-2-enoyl-[acp] + NADPH + H+ (R04959, EC 1.3.1.10). Catalysed by enoyl-[acyl-carrier protein] reductase I: fabI.
(13) Octanoyl-[acp] + Malonyl-[acyl-carrier protein] => 3-Oxodecanoyl-[acp]. Octanoyl-[acp] + Malonyl-[acyl-carrier protein] <=> 3-Oxodecanoyl-[acp] + CO2 + Acyl-carrier protein (R04960, EC 2.3.1.179). Catalysed by 3-oxoacyl-[acyl-carrier-protein] synthase II: fabF.
(14) 3-Oxodecanoyl-[acp] => (3R)-3-Hydroxydecanoyl-[acyl-carrier protein]. (3R)-3-Hydroxydecanoyl-[acyl-carrier protein] + NADP+ <=> 3-Oxodecanoyl-[acp] + NADPH (R04534, EC 1.1.1.100). Catalysed by 3-oxoacyl-[acyl-carrier protein] reductase: AAEO79_00525, AAEO79_03170, fabG.
(15) (3R)-3-Hydroxydecanoyl-[acyl-carrier protein] => trans-Dec-2-enoyl-[acp]. (3R)-3-Hydroxydecanoyl-[acyl-carrier protein] <=> trans-Dec-2-enoyl-[acp] + H2O (R04535, EC 4.2.1.59). Catalysed by 3-hydroxyacyl-[acyl-carrier-protein] dehydratase: fabZ.
(16) trans-Dec-2-enoyl-[acp] => Decanoyl-[acp]. Decanoyl-[acp] + NAD+ <=> trans-Dec-2-enoyl-[acp] + NADH + H+ (R04961, EC 1.3.1.9). Catalysed by enoyl-[acyl-carrier protein] reductase I: fabI. Alternatively: Decanoyl-[acp] + NADP+ <=> trans-Dec-2-enoyl-[acp] + NADPH + H+ (R04962, EC 1.3.1.10). Catalysed by enoyl-[acyl-carrier protein] reductase I: fabI.
(17) Decanoyl-[acp] + Malonyl-[acyl-carrier protein] => 3-Oxododecanoyl-[acp]. Decanoyl-[acp] + Malonyl-[acyl-carrier protein] <=> 3-Oxododecanoyl-[acp] + CO2 + Acyl-carrier protein (R04963, EC 2.3.1.179). Catalysed by 3-oxoacyl-[acyl-carrier-protein] synthase II: fabF.
(18) 3-Oxododecanoyl-[acp] => (3R)-3-Hydroxydodecanoyl-[acyl-carrier protein]. (3R)-3-Hydroxydodecanoyl-[acyl-carrier protein] + NADP+ <=> 3-Oxododecanoyl-[acp] + NADPH + H+ (R04964, EC 1.1.1.100). Catalysed by 3-oxoacyl-[acyl-carrier protein] reductase: AAEO79_00525, AAEO79_03170, fabG.
(19) (3R)-3-Hydroxydodecanoyl-[acyl-carrier protein] => trans-Dodec-2-enoyl-[acp]. (3R)-3-Hydroxydodecanoyl-[acyl-carrier protein] <=> trans-Dodec-2-enoyl-[acp] + H2O (R04965, EC 4.2.1.59). Catalysed by 3-hydroxyacyl-[acyl-carrier-protein] dehydratase: fabZ.
(20) trans-Dodec-2-enoyl-[acp] => Dodecanoyl-[acyl-carrier protein]. Dodecanoyl-[acyl-carrier protein] + NAD+ <=> trans-Dodec-2-enoyl-[acp] + NADH + H+ (R04724, EC 1.3.1.9). Catalysed by enoyl-[acyl-carrier protein] reductase I: fabI. Alternatively: Dodecanoyl-[acyl-carrier protein] + NADP+ <=> trans-Dodec-2-enoyl-[acp] + NADPH + H+ (R04725, EC 1.3.1.10). Catalysed by enoyl-[acyl-carrier protein] reductase I: fabI.
(21) Dodecanoyl-[acyl-carrier protein] + Malonyl-[acyl-carrier protein] => 3-Oxotetradecanoyl-[acp]. Dodecanoyl-[acyl-carrier protein] + Malonyl-[acyl-carrier protein] <=> 3-Oxotetradecanoyl-[acp] + CO2 + Acyl-carrier protein (R04726, EC 2.3.1.179). Catalysed by 3-oxoacyl-[acyl-carrier-protein] synthase II: fabF.
(22) 3-Oxotetradecanoyl-[acp] => (3R)-3-Hydroxytetradecanoyl-[acyl-carrier protein]. (3R)-3-Hydroxytetradecanoyl-[acyl-carrier protein] + NADP+ <=> 3-Oxotetradecanoyl-[acp] + NADPH + H+ (R04566, EC 1.1.1.100). Catalysed by 3-oxoacyl-[acyl-carrier protein] reductase: AAEO79_00525, AAEO79_03170, fabG.
(23) (3R)-3-Hydroxytetradecanoyl-[acyl-carrier protein] => trans-Tetradec-2-enoyl-[acp]. (3R)-3-Hydroxytetradecanoyl-[acyl-carrier protein] <=> trans-Tetradec-2-enoyl-[acp] + H2O (R04568, EC 4.2.1.59). Catalysed by 3-hydroxyacyl-[acyl-carrier-protein] dehydratase: fabZ.
(24) trans-Tetradec-2-enoyl-[acp] => Tetradecanoyl-[acp]. Tetradecanoyl-[acp] + NAD+ <=> trans-Tetradec-2-enoyl-[acp] + NADH + H+ (R04966, EC 1.3.1.9). Catalysed by enoyl-[acyl-carrier protein] reductase I: fabI. Alternatively: Tetradecanoyl-[acp] + NADP+ <=> trans-Tetradec-2-enoyl-[acp] + NADPH + H+ (R04967, EC 1.3.1.10). Catalysed by enoyl-[acyl-carrier protein] reductase I: fabI.
(25) Tetradecanoyl-[acp] + Malonyl-[acyl-carrier protein] => 3-Oxohexadecanoyl-[acp]. Tetradecanoyl-[acp] + Malonyl-[acyl-carrier protein] <=> 3-Oxohexadecanoyl-[acp] + CO2 + Acyl-carrier protein (R04968, EC 2.3.1.179). Catalysed by 3-oxoacyl-[acyl-carrier-protein] synthase II: fabF.
(26) 3-Oxohexadecanoyl-[acp] => (3R)-3-Hydroxypalmitoyl-[acyl-carrier protein]. (3R)-3-Hydroxypalmitoyl-[acyl-carrier protein] + NADP+ <=> 3-Oxohexadecanoyl-[acp] + NADPH + H+ (R04543, EC 1.1.1.100). Catalysed by 3-oxoacyl-[acyl-carrier protein] reductase: AAEO79_00525, AAEO79_03170, fabG.
(27) (3R)-3-Hydroxypalmitoyl-[acyl-carrier protein] => trans-Hexadec-2-enoyl-[acp]. (3R)-3-Hydroxypalmitoyl-[acyl-carrier protein] <=> trans-Hexadec-2-enoyl-[acp] + H2O (R04544, EC 4.2.1.59). Catalysed by 3-hydroxyacyl-[acyl-carrier-protein] dehydratase: fabZ.
(28) trans-Hexadec-2-enoyl-[acp] => Hexadecanoyl-[acp]. Hexadecanoyl-[acp] + NAD+ <=> trans-Hexadec-2-enoyl-[acp] + NADH + H+ (R04969, EC 1.3.1.9). Catalysed by enoyl-[acyl-carrier protein] reductase I: fabI. Alternatively: Hexadecanoyl-[acp] + NADP+ <=> trans-Hexadec-2-enoyl-[acp] + NADPH + H+ (R04970, EC 1.3.1.10). Catalysed by enoyl-[acyl-carrier protein] reductase I: fabI.

Reaction sequence 2 (genes listed for only part of it):
(1) Acetyl-CoA => Malonyl-CoA. ATP + Acetyl-CoA + HCO3- <=> ADP + Orthophosphate + Malonyl-CoA (R00742, EC 6.4.1.2). Catalysed by acetyl-CoA carboxylase, biotin carboxylase subunit: AAEO79_08590; acetyl-CoA carboxylase carboxyl transferase subunit alpha: AAEO79_08580; acetyl-CoA carboxylase carboxyl transferase subunit beta: accD (AAEO79_08585); acetyl-CoA carboxylase biotin carboxyl carrier protein: accB (AAEO79_08600).
(2) Malonyl-CoA => Malonyl-[acyl-carrier protein]. Malonyl-CoA + Acyl-carrier protein <=> CoA + Malonyl-[acyl-carrier protein] (R01626, EC 2.3.1.39). Catalysed by [acyl-carrier-protein] S-malonyltransferase: fabD (AAEO79_08615).
(3) From the substrate of step 1: Acetyl-CoA => Acetyl-[acyl-carrier protein]. Reaction R01624.
(4) Acetyl-[acyl-carrier protein] + Malonyl-[acyl-carrier protein] => Acetoacetyl-[acp]. Reaction R04355 (fabF), as in step 1 of reaction sequence 1.
Alternative to steps 3-4: Acetyl-CoA + Malonyl-[acyl-carrier protein] => Acetoacetyl-[acp]. Acetyl-CoA + Malonyl-[acyl-carrier protein] <=> Acetoacetyl-[acp] + CoA + CO2 (R10707, EC 2.3.1.180). Catalysed by 3-oxoacyl-[acyl-carrier-protein] synthase III: AAEO79_08625.

Further reactions:
Hexadecanoyl-[acp] => 3-Oxostearoyl-[acp]. Hexadecanoyl-[acp] + Malonyl-[acyl-carrier protein] <=> 3-Oxostearoyl-[acp] + Acyl-carrier protein + CO2 (R07762, EC 2.3.1.179). Catalysed by 3-oxoacyl-[acyl-carrier-protein] synthase II: fabF.
3-Oxostearoyl-[acp] => (3R)-3-Hydroxyoctadecanoyl-[acyl-carrier protein]. 3-Oxostearoyl-[acp] + NADPH + H+ <=> (3R)-3-Hydroxyoctadecanoyl-[acyl-carrier protein] + NADP+ (R07763, EC 1.1.1.100). Catalysed by 3-oxoacyl-[acyl-carrier protein] reductase: AAEO79_00525, AAEO79_03170, fabG.
(3R)-3-Hydroxyoctadecanoyl-[acyl-carrier protein] => (2E)-Octadecenoyl-[acp]. (3R)-3-Hydroxyoctadecanoyl-[acyl-carrier protein] <=> (2E)-Octadecenoyl-[acp] + H2O (R07764, EC 2.3.1.-, 4.2.1.-). Catalysed by 3-hydroxyacyl-[acyl-carrier-protein] dehydratase: fabZ.
(2E)-Octadecenoyl-[acp] => Octadecanoyl-[acyl-carrier protein]. (2E)-Octadecenoyl-[acp] + NADH + H+ <=> Octadecanoyl-[acyl-carrier protein] + NAD+ (R07765, EC 1.3.1.9). Catalysed by enoyl-[acyl-carrier protein] reductase I: fabI.

This pathway is Fatty acid metabolism - Enterococcus devriesei.
KEGG pathway ede01212
Class: Pathway map

Modules complete in this genome:
Fatty acid biosynthesis, initiation (M00082)
Fatty acid biosynthesis, elongation (M00083)
